# De Novo Triacylglycerol Biosynthesis TG(24:0/22:5(7Z,10Z,13Z,16Z,19Z)/22:5(7Z,10Z,13Z,16Z,19Z)) (SMP0154141)

Organism: Bos taurus
Category: Metabolite Pathway / Metabolic
Propagated by homology from SMP0020616

## Reactions among these elements
1. Dihydroxyacetone phosphate + NADH => Glycerol 3-phosphate + NAD; enzyme: Glycerol-3-phosphate dehydrogenase [NAD(+)], cytoplasmic (GPD1)
2. Tetracosanoyl-CoA   + Glycerol 3-phosphate => Coenzyme A + LysoPA(24:0/0:0); enzyme: Glycerol-3-phosphate acyltransferase (GNPAT)
3. LysoPA(24:0/0:0) + Clupanodonoyl-CoA => Coenzyme A + PA(24:0/22:5(7Z,10Z,13Z,16Z,19Z)); enzyme: 1-Acyl-sn-glycerol-3-phosphate acyltransferase
4. PA(24:0/22:5(7Z,10Z,13Z,16Z,19Z)) + Water => DG(24:0/22:5(7Z,10Z,13Z,16Z,19Z)/0:0) + Phosphate; enzyme: Phosphatidate phosphatase
5. DG(24:0/22:5(7Z,10Z,13Z,16Z,19Z)/0:0) + Clupanodonoyl-CoA => TG(24:0/22:5(7Z,10Z,13Z,16Z,19Z)/22:5(7Z,10Z,13Z,16Z,19Z)) + Coenzyme A; enzyme: Diacylglycerol O-acyltransferase

## Proteins
Glycerol-3-phosphate dehydrogenase [NAD(+)], cytoplasmic (GPD1, Q5EA88)

## Metabolites
Clupanodonoyl-CoA; Coenzyme A; DG(24:0/22:5(7Z,10Z,13Z,16Z,19Z)/0:0); Dihydroxyacetone phosphate; Glycerol 3-phosphate; Hydrogen Ion; LysoPA(24:0/0:0); NAD; NADH; PA(24:0/22:5(7Z,10Z,13Z,16Z,19Z)); Phosphate; Tetracosanoyl-CoA  ; TG(24:0/22:5(7Z,10Z,13Z,16Z,19Z)/22:5(7Z,10Z,13Z,16Z,19Z)); Water

## Description
A triglyceride (TG, triacylglycerol, TAG, or triacylglyceride) is an ester derived from glycerol and three fatty acids. Triglycerides are the main constituents of body fat in humans and other animals, as well as vegetable fat. They are also present in the blood to enable the bidirectional transference of adipose fat and blood glucose from the liver, and are a major component of human skin oils. (Wikipedia) De novo biosynthesis of triglycerides is also known as the phosphatidic acid pathway, and it is mainly associated with the liver and adipose tissue. All membrane-localized enzymes are coloured dark green in the image. First, dihydroxyacetone phosphate (or glycerone phosphate) from glycolysis is used by the cytosolic enzyme glycerol-3-phosphate dehydrogenase [NAD(+)] to synthesize sn-glycerol 3-phosphate. Second, the mitochondrial outer membrane enzyme glycerol-3-phosphate acyltransferase esterifies an acyl-group to the sn-1 position of sn-glycerol 3-phosphate to form 1-acyl-sn-glycerol 3-phosphate (lysophosphatidic acid or LPA). The next three steps are localized to the endoplasmic reticulum membrane. The enzyme 1-acyl-sn-glycerol-3-phosphate acyltransferase converts LPA into phosphatidic acid (1,2-diacyl-sn-glycerol 3-phosphate) by esterifying an acyl-group to the sn-2 position of the glycerol backbone. Next, magnesium-dependent phosphatidate phosphatase catalyzes the conversion of phosphatidic acid into diacylglycerol. Last, the enzyme diacylglycerol O-acyltransferase synthesizes triacylglycerol from diacylglycerol and a fatty acyl-CoA.

## References
PMID 16305752, PMID 16276094, PMID 11860120, PMID 19393038, PMID 11827942, PMID 12077321